AGORA2 Acinetobacter baumannii AB TG2031: Propanoate metabolism
Organism: Acinetobacter baumannii AB TG2031
8 reactions and 9 genes.

1. Acetoacetyl Coenzyme A:Acetate Coa-Transferase (AACOAT), EC 6.2.1.16
   Acetoacetate + ATP + Coenzyme A → Acetoacetyl-CoA + AMP + Diphosphate  (cytosol)
   Genes: B777_RS0111210 or (unknown gene and (B777_RS0109185 or B777_RS0111210))

2. Acetate Coenzyme A Ligase (ADP-Forming) (ACCOAL), EC 6.2.1.13
   ATP + Coenzyme A + Propionate → ADP + hydrogenphosphate + Propanoyl-CoA  (cytosol)
   Genes: B777_RS0117150 and unknown gene

3. 2-Methylcitrate Synthase (MCITS), EC 2.3.3.5
   Water + Oxaloacetate + Propanoyl-CoA → 2-methylcitrate(3-) + Coenzyme A + proton  (cytosol)
   Genes: B777_RS0110245

4. 2-methylcitrate dehydratase (MCITD), EC 4.2.1.79
   2-methylcitrate(3-) → (Z)-but-2-ene-1,2,3-tricarboxylate + Water  (cytosol)
   Genes: B777_RS0110250

5. 2-Methylisocitrate Dehydratase (MICITDr), EC 4.2.1.99
   (Z)-but-2-ene-1,2,3-tricarboxylate + Water ⇌ (2S,3R)-3-hydroxybutane-1,2,3-tricarboxylate  (cytosol)
   Genes: B777_RS0108405

6. methylisocitrate lyase (MCITL2), EC 4.1.3.30
   (2S,3R)-3-hydroxybutane-1,2,3-tricarboxylate ⇌ Pyruvate + Succinate  (cytosol)
   Genes: B777_RS0110240

7. Phosphate acetyltransferase (PTA2), EC 2.3.1.8
   hydrogenphosphate + Propanoyl-CoA → Coenzyme A + Propanoyl phosphate  (cytosol)
   Genes: B777_RS0100970

8. Propionate kinase (PPAKr), EC 2.7.2.1
   ADP + Propanoyl phosphate ⇌ ATP + Propionate  (cytosol)
   Genes: B777_RS0100975